iTM686_biofuels.sbml3 (SystemsBioinformatics/cbmpy): Lipopolysaccharide biosynthesis
Organism: Synechocystis sp. PCC 6803
5 reactions and 4 genes.

reaction | equation | compartment | EC | gene rule | PMID
UDP-N-acetylglucosamine acyltransferase | (R)-3-Hydroxytetradecanoyl-[acyl-carrier protein] + UDP-N-acetyl-D-glucosamine ⇌ acyl carrier protein + UDP-3-O-(3-hydroxytetradecanoyl)-N-acetylglucosamine | cytosol | 2.3.1.129 | sll0379 | -
UDP-3-O-acetylglucosamine deacetylase | H2O + UDP-3-O-(3-hydroxytetradecanoyl)-N-acetylglucosamine → Acetate + UDP-3-O-(3-hydroxytetradecanoyl)-D-glucosamine | cytosol | 3.5.1.- | sll1508 | -
UDP-3-O-(3-hydroxymyristoyl)glucosamine acyltransferase | (R)-3-Hydroxytetradecanoyl-[acyl-carrier protein] + UDP-3-O-(3-hydroxytetradecanoyl)-D-glucosamine → H+ + acyl carrier protein + UDP-2,3-bis(3-hydroxytetradecanoyl)glucosamine | cytosol | 2.3.1.- | slr0776 | -
UDP-sugar hydrolase | H2O + UDP-2,3-bis(3-hydroxytetradecanoyl)glucosamine → 2 H+ + 2,3-Bis(3-hydroxytetradecanoyl)-beta-D-glucosaminyl 1-phosphate + UMP | cytosol | 3.6.1.54 | - | -
Lipid A disaccaride synthase | 2,3-Bis(3-hydroxytetradecanoyl)-beta-D-glucosaminyl 1-phosphate + UDP-2,3-bis(3-hydroxytetradecanoyl)glucosamine → H+ + UDP + Lipid A Disaccharide | cytosol | 2.4.1.182 | slr0015 | -

Genes: sll1508, slr0015, sll0379, slr0776